blankName (saracardoso/Metabolic_Models): Carnitine shuttle (endoplasmic reticular)
Organism: Homo sapiens
131 reactions and 7 genes.

1. MAR02780, EC 2.3.1.7
   CoA + O-acetylcarnitine ⇌ acetyl-CoA + L-carnitine  (endoplasmic reticulum)
   Genes: CRAT
   Evidence: PMID 14598172, 2351134, 6361812, 8132483

2. MAR02778
   L-carnitine [cytosol] + O-acetylcarnitine [endoplasmic reticulum] ⇌ L-carnitine [endoplasmic reticulum] + O-acetylcarnitine [cytosol]
   Genes: SLC22A5
   Evidence: PMID 14598172, 18406340, 6361812, 8132483, 1735445, 1988962, 2351134, 2355017, 7892212

3. MAR02783
   L-carnitine [cytosol] + malonyl-carnitin [endoplasmic reticulum] ⇌ L-carnitine [endoplasmic reticulum] + malonyl-carnitin [cytosol]
   Genes: SLC25A20 or SLC25A29
   Evidence: PMID 14598172, 18406340, 6361812, 8132483, 1735445, 1988962, 2351134, 2355017, 7892212

4. MAR02785, EC 2.3.1.7
   CoA + malonyl-carnitin ⇌ L-carnitine + malonyl-CoA  (endoplasmic reticulum)
   Genes: CRAT
   Evidence: PMID 1735445, 1988962, 2355017, 6361812, 7892212

5. MAR02787
   dodecanoylcarnitine [endoplasmic reticulum] + L-carnitine [cytosol] ⇌ dodecanoylcarnitine [cytosol] + L-carnitine [endoplasmic reticulum]
   Genes: SLC22A5

6. MAR02788, EC 2.3.1.7
   CoA + dodecanoylcarnitine ⇌ lauroyl-CoA + L-carnitine  (endoplasmic reticulum)
   Genes: CRAT

7. MAR02789
   L-carnitine [cytosol] + tridecanoylcarnitine [endoplasmic reticulum] ⇌ L-carnitine [endoplasmic reticulum] + tridecanoylcarnitine [cytosol]
   Genes: SLC22A5

8. MAR02790, EC 2.3.1.7
   CoA + tridecanoylcarnitine ⇌ L-carnitine + tridecanoyl-CoA  (endoplasmic reticulum)
   Genes: CRAT

9. MAR02791
   L-carnitine [cytosol] + tetradecanoylcarnitine [endoplasmic reticulum] ⇌ L-carnitine [endoplasmic reticulum] + tetradecanoylcarnitine [cytosol]
   Genes: SLC22A5

10. MAR02792, EC 2.3.1.7
   CoA + tetradecanoylcarnitine ⇌ L-carnitine + myristoyl-CoA  (endoplasmic reticulum)
   Genes: CRAT

11. MAR02793
   L-carnitine [cytosol] + tetradecenoylcarnitine(5) [endoplasmic reticulum] ⇌ L-carnitine [endoplasmic reticulum] + tetradecenoylcarnitine(5) [cytosol]
   Genes: SLC22A5

12. MAR02794, EC 2.3.1.7
   (9E)-tetradecenoyl-CoA + L-carnitine ⇌ CoA + tetradecenoylcarnitine(5)  (endoplasmic reticulum)
   Genes: CRAT

13. MAR02795
   L-carnitine [cytosol] + tetradecenoylcarnitine(7) [endoplasmic reticulum] ⇌ L-carnitine [endoplasmic reticulum] + tetradecenoylcarnitine(7) [cytosol]
   Genes: SLC22A5

14. MAR02796, EC 2.3.1.7
   (7Z)-tetradecenoyl-CoA + L-carnitine ⇌ CoA + tetradecenoylcarnitine(7)  (endoplasmic reticulum)
   Genes: CRAT

15. MAR02797
   L-carnitine [cytosol] + tetradecenoylcarnitine(9) [endoplasmic reticulum] ⇌ L-carnitine [endoplasmic reticulum] + tetradecenoylcarnitine(9) [cytosol]
   Genes: SLC22A5

16. MAR02798, EC 2.3.1.7
   5-tetradecenoyl-CoA + L-carnitine ⇌ CoA + tetradecenoylcarnitine(9)  (endoplasmic reticulum)
   Genes: CRAT

17. MAR02799
   L-carnitine [cytosol] + pentadecanoylcarnitine [endoplasmic reticulum] ⇌ L-carnitine [endoplasmic reticulum] + pentadecanoylcarnitine [cytosol]
   Genes: SLC22A5

18. MAR02800, EC 2.3.1.7
   CoA + pentadecanoylcarnitine ⇌ L-carnitine + pentadecanoyl-CoA  (endoplasmic reticulum)
   Genes: CRAT

19. MAR02801
   L-carnitine [cytosol] + L-palmitoylcarnitine [endoplasmic reticulum] ⇌ L-carnitine [endoplasmic reticulum] + L-palmitoylcarnitine [cytosol]
   Genes: SLC22A5
   Evidence: PMID 14598172, 18406340, 6361812, 8132483, 1735445, 1988962, 2351134, 2355017, 7892212, 9399886

20. MAR02803, EC 2.3.1.7
   CoA + L-palmitoylcarnitine ⇌ L-carnitine + palmitoyl-CoA  (endoplasmic reticulum)
   Genes: CRAT
   Evidence: PMID 1735445, 1988962, 2355017, 6361812, 7892212, 7711730

21. MAR02805
   hexadecenoylcarnitine(9) [endoplasmic reticulum] + L-carnitine [cytosol] ⇌ hexadecenoylcarnitine(9) [cytosol] + L-carnitine [endoplasmic reticulum]
   Genes: SLC22A5

22. MAR02806, EC 2.3.1.7
   7-hexadecenoyl-CoA + L-carnitine ⇌ CoA + hexadecenoylcarnitine(9)  (endoplasmic reticulum)
   Genes: CRAT

23. MAR02807
   L-carnitine [cytosol] + palmitoleoyl-carnitine [endoplasmic reticulum] ⇌ L-carnitine [endoplasmic reticulum] + palmitoleoyl-carnitine [cytosol]
   Genes: SLC22A5
   Evidence: PMID 14598172, 18406340, 6361812, 8132483, 1735445, 1988962, 2351134, 2355017, 7892212

24. MAR02809, EC 2.3.1.7
   CoA + palmitoleoyl-carnitine ⇌ L-carnitine + palmitoleoyl-CoA  (endoplasmic reticulum)
   Genes: CRAT
   Evidence: PMID 1735445, 1988962, 2355017, 6361812, 7892212

25. MAR02811
   heptadecanoylcarnitine [endoplasmic reticulum] + L-carnitine [cytosol] ⇌ heptadecanoylcarnitine [cytosol] + L-carnitine [endoplasmic reticulum]
   Genes: SLC22A5

26. MAR02812, EC 2.3.1.7
   CoA + heptadecanoylcarnitine ⇌ heptadecanoyl-CoA + L-carnitine  (endoplasmic reticulum)
   Genes: CRAT

27. MAR02813
   heptadecenoylcarnitine(7) [endoplasmic reticulum] + L-carnitine [cytosol] ⇌ heptadecenoylcarnitine(7) [cytosol] + L-carnitine [endoplasmic reticulum]
   Genes: SLC22A5

28. MAR02814, EC 2.3.1.7
   (10Z)-heptadecenoyl-CoA + L-carnitine ⇌ CoA + heptadecenoylcarnitine(7)  (endoplasmic reticulum)
   Genes: CRAT

29. MAR02815
   heptadecenoylcarnitine(8) [endoplasmic reticulum] + L-carnitine [cytosol] ⇌ heptadecenoylcarnitine(8) [cytosol] + L-carnitine [endoplasmic reticulum]
   Genes: SLC22A5

30. MAR02816, EC 2.3.1.7
   9-heptadecenoyl-CoA + L-carnitine ⇌ CoA + heptadecenoylcarnitine(8)  (endoplasmic reticulum)
   Genes: CRAT

31. MAR02817
   L-carnitine [cytosol] + stearoylcarnitine [endoplasmic reticulum] ⇌ L-carnitine [endoplasmic reticulum] + stearoylcarnitine [cytosol]
   Genes: SLC22A5

32. MAR02819, EC 2.3.1.7
   CoA + stearoylcarnitine ⇌ L-carnitine + stearoyl-CoA  (endoplasmic reticulum)
   Genes: CRAT

33. MAR02821
   L-carnitine [cytosol] + octadecenoylcarnitine(5) [endoplasmic reticulum] ⇌ L-carnitine [endoplasmic reticulum] + octadecenoylcarnitine(5) [cytosol]
   Genes: SLC22A5

34. MAR02822, EC 2.3.1.7
   (13Z)-octadecenoyl-CoA + L-carnitine ⇌ CoA + octadecenoylcarnitine(5)  (endoplasmic reticulum)
   Genes: CRAT

35. MAR02823
   L-carnitine [cytosol] + octadecenoylcarnitine(7) [endoplasmic reticulum] ⇌ L-carnitine [endoplasmic reticulum] + octadecenoylcarnitine(7) [cytosol]
   Genes: SLC22A5

36. MAR02824, EC 2.3.1.7
   CoA + octadecenoylcarnitine(7) ⇌ cis-vaccenoyl-CoA + L-carnitine  (endoplasmic reticulum)
   Genes: CRAT

37. MAR02825
   L-carnitine [endoplasmic reticulum] + L-oleoylcarnitine [cytosol] → L-carnitine [cytosol] + L-oleoylcarnitine [endoplasmic reticulum]
   Genes: SLC22A5
   Evidence: PMID 14598172, 18406340, 6361812, 8132483, 1735445, 1988962, 2351134, 2355017, 7892212

38. MAR02831
   L-carnitine [cytosol] + octadecenoylcarnitine(11) [endoplasmic reticulum] ⇌ L-carnitine [endoplasmic reticulum] + octadecenoylcarnitine(11) [cytosol]
   Genes: SLC22A5

39. MAR02827, EC 2.3.1.7
   CoA + L-oleoylcarnitine ⇌ L-carnitine + oleoyl-CoA  (endoplasmic reticulum)
   Genes: CRAT
   Evidence: PMID 1735445, 1988962, 2355017, 6361812, 7892212

40. MAR02829
   (9E)-octadecenoylcarnitine [cytosol] + L-carnitine [endoplasmic reticulum] → (9E)-octadecenoylcarnitine [endoplasmic reticulum] + L-carnitine [cytosol]
   Genes: SLC22A5

41. MAR02830, EC 2.3.1.7
   (9E)-octadecenoylcarnitine + CoA → (9E)-octadecenoyl-CoA + L-carnitine  (endoplasmic reticulum)
   Genes: CRAT

42. MAR02832, EC 2.3.1.7
   (7Z)-octadecenoyl-CoA + L-carnitine ⇌ CoA + octadecenoylcarnitine(11)  (endoplasmic reticulum)
   Genes: CRAT

43. MAR02833
   (6Z,9Z)-octadecadienoylcarnitine [cytosol] + L-carnitine [endoplasmic reticulum] → (6Z,9Z)-octadecadienoylcarnitine [endoplasmic reticulum] + L-carnitine [cytosol]
   Genes: SLC22A5

44. MAR02834, EC 2.3.1.7
   (6Z,9Z)-octadecadienoylcarnitine + CoA → (6Z,9Z)-octadecadienoyl-CoA + L-carnitine  (endoplasmic reticulum)
   Genes: CRAT

45. MAR02835
   L-carnitine [cytosol] + nonadecanoylcarnitine [endoplasmic reticulum] ⇌ L-carnitine [endoplasmic reticulum] + nonadecanoylcarnitine [cytosol]
   Genes: SLC22A5

46. MAR02836, EC 2.3.1.7
   CoA + nonadecanoylcarnitine ⇌ L-carnitine + nonadecanoyl-CoA  (endoplasmic reticulum)
   Genes: CRAT

47. MAR02837
   eicosanoylcarnitine [endoplasmic reticulum] + L-carnitine [cytosol] ⇌ eicosanoylcarnitine [cytosol] + L-carnitine [endoplasmic reticulum]
   Genes: SLC22A5

48. MAR02838, EC 2.3.1.7
   CoA + eicosanoylcarnitine ⇌ eicosanoyl-CoA + L-carnitine  (endoplasmic reticulum)
   Genes: CRAT

49. MAR02839
   eicosenoylcarnitine(9) [endoplasmic reticulum] + L-carnitine [cytosol] ⇌ eicosenoylcarnitine(9) [cytosol] + L-carnitine [endoplasmic reticulum]
   Genes: SLC22A5

50. MAR02840, EC 2.3.1.7
   (11Z)-eicosenoyl-CoA + L-carnitine ⇌ CoA + eicosenoylcarnitine(9)  (endoplasmic reticulum)
   Genes: CRAT

51. MAR02841
   eicosenoylcarnitine(11) [endoplasmic reticulum] + L-carnitine [cytosol] ⇌ eicosenoylcarnitine(11) [cytosol] + L-carnitine [endoplasmic reticulum]
   Genes: SLC22A5

52. MAR02842, EC 2.3.1.7
   9-eicosenoyl-CoA + L-carnitine ⇌ CoA + eicosenoylcarnitine(11)  (endoplasmic reticulum)
   Genes: CRAT

53. MAR02843
   eicosenoylcarnitine(7) [endoplasmic reticulum] + L-carnitine [cytosol] ⇌ eicosenoylcarnitine(7) [cytosol] + L-carnitine [endoplasmic reticulum]
   Genes: SLC22A5

54. MAR02844, EC 2.3.1.7
   (13Z)-eicosenoyl-CoA + L-carnitine ⇌ CoA + eicosenoylcarnitine(7)  (endoplasmic reticulum)
   Genes: CRAT

55. MAR02845
   (8Z,11Z)-eicosadienoylcarnitine [cytosol] + L-carnitine [endoplasmic reticulum] ⇌ (8Z,11Z)-eicosadienoylcarnitine [endoplasmic reticulum] + L-carnitine [cytosol]
   Genes: SLC22A5

56. MAR02846, EC 2.3.1.7
   (8Z,11Z)-eicosadienoyl-CoA + L-carnitine ⇌ (8Z,11Z)-eicosadienoylcarnitine + CoA  (endoplasmic reticulum)
   Genes: CRAT

57. MAR02847
   (5Z,8Z,11Z)-eicosatrienoylcarnitine [cytosol] + L-carnitine [endoplasmic reticulum] ⇌ (5Z,8Z,11Z)-eicosatrienoylcarnitine [endoplasmic reticulum] + L-carnitine [cytosol]
   Genes: SLC22A5

58. MAR02848, EC 2.3.1.7
   (5Z,8Z,11Z)-eicosatrienoyl-CoA + L-carnitine ⇌ (5Z,8Z,11Z)-eicosatrienoylcarnitine + CoA  (endoplasmic reticulum)
   Genes: CRAT

59. MAR02849
   heneicosanoylcarnitine [endoplasmic reticulum] + L-carnitine [cytosol] ⇌ heneicosanoylcarnitine [cytosol] + L-carnitine [endoplasmic reticulum]
   Genes: SLC22A5

60. MAR02850, EC 2.3.1.7
   CoA + heneicosanoylcarnitine ⇌ heneicosanoyl-CoA + L-carnitine  (endoplasmic reticulum)
   Genes: CRAT

61. MAR02853
   docosenoylcarnitine [endoplasmic reticulum] + L-carnitine [cytosol] ⇌ docosenoylcarnitine [cytosol] + L-carnitine [endoplasmic reticulum]
   Genes: SLC22A5

62. MAR02854, EC 2.3.1.7
   (13Z)-docosenoyl-CoA + L-carnitine ⇌ CoA + docosenoylcarnitine  (endoplasmic reticulum)
   Genes: CRAT

63. MAR02855
   docosenoylcarnitine(11) [endoplasmic reticulum] + L-carnitine [cytosol] ⇌ docosenoylcarnitine(11) [cytosol] + L-carnitine [endoplasmic reticulum]
   Genes: SLC22A5

64. MAR02856, EC 2.3.1.7
   (11Z)-docosenoyl-CoA + L-carnitine ⇌ CoA + docosenoylcarnitine(11)  (endoplasmic reticulum)
   Genes: CRAT

65. MAR02857
   L-carnitine [cytosol] + octadecatrienoylcarnitine [endoplasmic reticulum] ⇌ L-carnitine [endoplasmic reticulum] + octadecatrienoylcarnitine [cytosol]
   Genes: SLC22A5

66. MAR02859, EC 2.3.1.7
   CoA + octadecatrienoylcarnitine ⇌ L-carnitine + linolenoyl-CoA  (endoplasmic reticulum)
   Genes: CRAT

67. MAR02861
   (6Z,9Z,12Z,15Z)-octadecatetraenoylcarnitine [cytosol] + L-carnitine [endoplasmic reticulum] ⇌ (6Z,9Z,12Z,15Z)-octadecatetraenoylcarnitine [endoplasmic reticulum] + L-carnitine [cytosol]
   Genes: SLC22A5

68. MAR02862, EC 2.3.1.7
   (6Z,9Z,12Z,15Z)-octadecatetraenoyl-CoA + L-carnitine ⇌ (6Z,9Z,12Z,15Z)-octadecatetraenoylcarnitine + CoA  (endoplasmic reticulum)
   Genes: CRAT

69. MAR02851
   docosanoylcarnitine [endoplasmic reticulum] + L-carnitine [cytosol] → docosanoylcarnitine [cytosol] + L-carnitine [endoplasmic reticulum]
   Genes: SLC22A5 Closed in the default model.

70. MAR02863
   (8Z,11Z,14Z,17Z)-eicosatetraenoylcarnitine [cytosol] + L-carnitine [endoplasmic reticulum] ⇌ (8Z,11Z,14Z,17Z)-eicosatetraenoylcarnitine [endoplasmic reticulum] + L-carnitine [cytosol]
   Genes: SLC22A5

71. MAR02864, EC 2.3.1.7
   (8Z,11Z,14Z,17Z)-eicosatetraenoyl-CoA + L-carnitine ⇌ (8Z,11Z,14Z,17Z)-eicosatetraenoylcarnitine + CoA  (endoplasmic reticulum)
   Genes: CRAT

72. MAR02865
   (5Z,8Z,11Z,14Z,17Z)-eicosapentaenoylcarnitine [cytosol] + L-carnitine [endoplasmic reticulum] ⇌ (5Z,8Z,11Z,14Z,17Z)-eicosapentaenoylcarnitine [endoplasmic reticulum] + L-carnitine [cytosol]
   Genes: SLC22A5

73. MAR02866, EC 2.3.1.7
   (5Z,8Z,11Z,14Z,17Z)-eicosapentaenoyl-CoA + L-carnitine ⇌ (5Z,8Z,11Z,14Z,17Z)-eicosapentaenoylcarnitine + CoA  (endoplasmic reticulum)
   Genes: CRAT

74. MAR02867
   (7Z,10Z,13Z,16Z,19Z)-docosapentaenoylcarnitine [cytosol] + L-carnitine [endoplasmic reticulum] ⇌ (7Z,10Z,13Z,16Z,19Z)-docosapentaenoylcarnitine [endoplasmic reticulum] + L-carnitine [cytosol]
   Genes: SLC22A5

75. MAR02868, EC 2.3.1.7
   (7Z,10Z,13Z,16Z,19Z)-docosapentaenoyl-CoA + L-carnitine ⇌ (7Z,10Z,13Z,16Z,19Z)-docosapentaenoylcarnitine + CoA  (endoplasmic reticulum)
   Genes: CRAT

76. MAR02869
   docosahexaenoylcarnitine [endoplasmic reticulum] + L-carnitine [cytosol] → docosahexaenoylcarnitine [cytosol] + L-carnitine [endoplasmic reticulum]
   Genes: SLC22A5 Closed in the default model.

77. MAR02870, EC 2.3.1.7
   (4Z,7Z,10Z,13Z,16Z,19Z)-docosahexaenoyl-CoA + L-carnitine → CoA + docosahexaenoylcarnitine  (endoplasmic reticulum)
   Genes: CRAT Closed in the default model.

78. MAR02871
   (11Z,14Z,17Z)-eicosatrienoylcarnitine [cytosol] + L-carnitine [endoplasmic reticulum] ⇌ (11Z,14Z,17Z)-eicosatrienoylcarnitine [endoplasmic reticulum] + L-carnitine [cytosol]
   Genes: SLC22A5

79. MAR02872, EC 2.3.1.7
   (11Z,14Z,17Z)-eicosatrienoyl-CoA + L-carnitine ⇌ (11Z,14Z,17Z)-eicosatrienoylcarnitine + CoA  (endoplasmic reticulum)
   Genes: CRAT

80. MAR02873
   13,16,19-docosatrienoylcarnitine [cytosol] + L-carnitine [endoplasmic reticulum] ⇌ 13,16,19-docosatrienoylcarnitine [endoplasmic reticulum] + L-carnitine [cytosol]
   Genes: SLC22A5

81. MAR02874, EC 2.3.1.7
   13,16,19-docosatrienoyl-CoA + L-carnitine ⇌ 13,16,19-docosatrienoylcarnitine + CoA  (endoplasmic reticulum)
   Genes: CRAT

82. MAR02875
   10,13,16,19-docosatetraenoylcarnitine [cytosol] + L-carnitine [endoplasmic reticulum] ⇌ 10,13,16,19-docosatetraenoylcarnitine [endoplasmic reticulum] + L-carnitine [cytosol]
   Genes: SLC22A5

83. MAR02876, EC 2.3.1.7
   10,13,16,19-docosatetraenoyl-CoA + L-carnitine ⇌ 10,13,16,19-docosatetraenoylcarnitine + CoA  (endoplasmic reticulum)
   Genes: CRAT

84. MAR02878
   12,15,18,21-tetracosatetraenoylcarnitine [cytosol] + L-carnitine [endoplasmic reticulum] ⇌ 12,15,18,21-tetracosatetraenoylcarnitine [endoplasmic reticulum] + L-carnitine [cytosol]
   Genes: SLC22A5

85. MAR02879, EC 2.3.1.7
   12,15,18,21-tetracosatetraenoyl-CoA + L-carnitine ⇌ 12,15,18,21-tetracosatetraenoylcarnitine + CoA  (endoplasmic reticulum)
   Genes: CRAT

86. MAR02880
   L-carnitine [cytosol] + linoleic-carnitine [endoplasmic reticulum] ⇌ L-carnitine [endoplasmic reticulum] + linoleic-carnitine [cytosol]
   Genes: SLC22A5

87. MAR02882, EC 2.3.1.7
   CoA + linoleic-carnitine ⇌ L-carnitine + linoleoyl-CoA  (endoplasmic reticulum)
   Genes: CRAT

88. MAR02892
   arachidonyl-carnitine [endoplasmic reticulum] + L-carnitine [cytosol] ⇌ arachidonyl-carnitine [cytosol] + L-carnitine [endoplasmic reticulum]
   Genes: SLC22A5

89. MAR02894, EC 2.3.1.7
   arachidonyl-carnitine + CoA ⇌ arachidonyl-CoA + L-carnitine  (endoplasmic reticulum)
   Genes: CRAT

90. MAR02896
   L-carnitine [cytosol] + ocosatetraenoylcarnitine [endoplasmic reticulum] ⇌ L-carnitine [endoplasmic reticulum] + ocosatetraenoylcarnitine [cytosol]
   Genes: SLC22A5

91. MAR02897, EC 2.3.1.7
   (7Z,10Z,13Z,16Z)-docosatetraenoyl-CoA + L-carnitine ⇌ CoA + ocosatetraenoylcarnitine  (endoplasmic reticulum)
   Genes: CRAT

92. MAR02898
   (4Z,7Z,10Z,13Z,16Z)-docosapentaenoylcarnitine [cytosol] + L-carnitine [endoplasmic reticulum] ⇌ (4Z,7Z,10Z,13Z,16Z)-docosapentaenoylcarnitine [endoplasmic reticulum] + L-carnitine [cytosol]
   Genes: SLC22A5

93. MAR02899, EC 2.3.1.7
   (4Z,7Z,10Z,13Z,16Z)-docosapentaenoyl-CoA + L-carnitine ⇌ (4Z,7Z,10Z,13Z,16Z)-docosapentaenoylcarnitine + CoA  (endoplasmic reticulum)
   Genes: CRAT

94. MAR02884
   gamma-linolenoylcarnitine [endoplasmic reticulum] + L-carnitine [cytosol] → gamma-linolenoylcarnitine [cytosol] + L-carnitine [endoplasmic reticulum]
   Genes: SLC22A5 Closed in the default model.

95. MAR02900
   eicosadienoylcarnitine [endoplasmic reticulum] + L-carnitine [cytosol] ⇌ eicosadienoylcarnitine [cytosol] + L-carnitine [endoplasmic reticulum]
   Genes: SLC22A5

96. MAR02901, EC 2.3.1.7
   (11Z,14Z)-eicosadienoyl-CoA + L-carnitine ⇌ CoA + eicosadienoylcarnitine  (endoplasmic reticulum)
   Genes: CRAT

97. MAR02902
   (13Z,16Z)-docosadienoylcarnitine [cytosol] + L-carnitine [endoplasmic reticulum] ⇌ (13Z,16Z)-docosadienoylcarnitine [endoplasmic reticulum] + L-carnitine [cytosol]
   Genes: SLC22A5

98. MAR02903, EC 2.3.1.7
   (13Z,16Z)-docosadienoyl-CoA + L-carnitine ⇌ (13Z,16Z)-docosadienoylcarnitine + CoA + H+  (endoplasmic reticulum)
   Genes: CRAT

99. MAR02888
   eicosatrienoylcarnitine [endoplasmic reticulum] + L-carnitine [cytosol] → eicosatrienoylcarnitine [cytosol] + L-carnitine [endoplasmic reticulum]
   Genes: SLC22A5 Closed in the default model.

100. MAR02904
   10,13,16-docosatrienoylcarnitine [cytosol] + L-carnitine [endoplasmic reticulum] ⇌ 10,13,16-docosatrienoylcarnitine [endoplasmic reticulum] + L-carnitine [cytosol]
   Genes: SLC22A5

101. MAR02905, EC 2.3.1.7
   10,13,16-docosatrienoyl-CoA + L-carnitine ⇌ 10,13,16-docosatrienoylcarnitine + CoA  (endoplasmic reticulum)
   Genes: CRAT

102. MAR02906, EC 2.3.1.21
   CoA + tricosanoylcarnitine ⇌ L-carnitine + tricosanoyl-CoA  (cytosol)
   Genes: CPT1A or CPT1C or CPT1B

103. MAR02907
   L-carnitine [cytosol] + tricosanoylcarnitine [endoplasmic reticulum] ⇌ L-carnitine [endoplasmic reticulum] + tricosanoylcarnitine [cytosol]
   Genes: SLC22A5

104. MAR02908, EC 2.3.1.7
   CoA + tricosanoylcarnitine ⇌ L-carnitine + tricosanoyl-CoA  (endoplasmic reticulum)
   Genes: CRAT

105. MAR02910
   L-carnitine [cytosol] + tetracosanoylcarnitine [endoplasmic reticulum] ⇌ L-carnitine [endoplasmic reticulum] + tetracosanoylcarnitine [cytosol]
   Genes: SLC22A5

106. MAR02911, EC 2.3.1.7
   CoA + tetracosanoylcarnitine ⇌ L-carnitine + tetracosanoyl-CoA  (endoplasmic reticulum)
   Genes: CRAT

107. MAR02913
   (15Z)-tetracosenoylcarnitine [cytosol] + L-carnitine [endoplasmic reticulum] ⇌ (15Z)-tetracosenoylcarnitine [endoplasmic reticulum] + L-carnitine [cytosol]
   Genes: SLC22A5

108. MAR02914, EC 2.3.1.7
   (15Z)-tetracosenoyl-CoA + L-carnitine ⇌ (15Z)-tetracosenoylcarnitine + CoA  (endoplasmic reticulum)
   Genes: CRAT

109. MAR02909, EC 2.3.1.21
   CoA + tetracosanoylcarnitine ⇌ L-carnitine + tetracosanoyl-CoA  (cytosol)
   Genes: CPT1A or CPT1C or CPT1B

110. MAR02912, EC 2.3.1.21
   (15Z)-tetracosenoyl-CoA + L-carnitine ⇌ (15Z)-tetracosenoylcarnitine + CoA  (cytosol)
   Genes: CPT1A or CPT1C or CPT1B

111. MAR02915, EC 2.3.1.21
   CoA + hexacosanoylcarnitine ⇌ hexacosanoyl-CoA + L-carnitine  (cytosol)
   Genes: CPT1A or CPT1C or CPT1B

112. MAR02916
   hexacosanoylcarnitine [endoplasmic reticulum] + L-carnitine [cytosol] ⇌ hexacosanoylcarnitine [cytosol] + L-carnitine [endoplasmic reticulum]
   Genes: SLC22A5

113. MAR02917, EC 2.3.1.7
   CoA + hexacosanoylcarnitine ⇌ hexacosanoyl-CoA + L-carnitine  (endoplasmic reticulum)
   Genes: CRAT

114. MAR02919
   hexacosenoylcarnitine [endoplasmic reticulum] + L-carnitine [cytosol] ⇌ hexacosenoylcarnitine [cytosol] + L-carnitine [endoplasmic reticulum]
   Genes: SLC22A5

115. MAR02918, EC 2.3.1.21
   CoA + hexacosenoylcarnitine ⇌ hexacosenoyl-CoA + L-carnitine  (cytosol)
   Genes: CPT1A or CPT1C or CPT1B

116. MAR02921, EC 2.3.1.21
   (9Z,12Z,15Z,18Z,21Z)-tetracosapentaenoyl-CoA + L-carnitine → (9Z,12Z,15Z,18Z,21Z)-tetracosapentaenoylcarnitine + CoA  (cytosol)
   Genes: CPT1A or CPT1C or CPT1B Closed in the default model.

117. MAR02922
   (9Z,12Z,15Z,18Z,21Z)-tetracosapentaenoylcarnitine [cytosol] + L-carnitine [endoplasmic reticulum] ⇌ (9Z,12Z,15Z,18Z,21Z)-tetracosapentaenoylcarnitine [endoplasmic reticulum] + L-carnitine [cytosol]
   Genes: SLC22A5

118. MAR02923, EC 2.3.1.7
   (9Z,12Z,15Z,18Z,21Z)-tetracosapentaenoyl-CoA + L-carnitine ⇌ (9Z,12Z,15Z,18Z,21Z)-tetracosapentaenoylcarnitine + CoA  (endoplasmic reticulum)
   Genes: CRAT

119. MAR02924, EC 2.3.1.21
   (9Z,12Z,15Z,18Z)-tetracosatetraenoyl-CoA + L-carnitine → (9Z,12Z,15Z,18Z)-tetracosatetraenoylcarnitine + CoA  (cytosol)
   Genes: CPT1A or CPT1C or CPT1B Closed in the default model.

120. MAR02925
   (9Z,12Z,15Z,18Z)-tetracosatetraenoylcarnitine [cytosol] + L-carnitine [endoplasmic reticulum] ⇌ (9Z,12Z,15Z,18Z)-tetracosatetraenoylcarnitine [endoplasmic reticulum] + L-carnitine [cytosol]
   Genes: SLC22A5

121. MAR02926, EC 2.3.1.7
   (9Z,12Z,15Z,18Z)-tetracosatetraenoyl-CoA + L-carnitine ⇌ (9Z,12Z,15Z,18Z)-tetracosatetraenoylcarnitine + CoA  (endoplasmic reticulum)
   Genes: CRAT

122. MAR02927, EC 2.3.1.21
   (6Z,9Z,12Z,15Z,18Z)-tetracosapentaenoyl-CoA + L-carnitine → (6Z,9Z,12Z,15Z,18Z)-tetracosapentaenoylcarnitine + CoA  (cytosol)
   Genes: CPT1A or CPT1C or CPT1B Closed in the default model.

123. MAR02928
   (6Z,9Z,12Z,15Z,18Z)-tetracosapentaenoylcarnitine [cytosol] + L-carnitine [endoplasmic reticulum] ⇌ (6Z,9Z,12Z,15Z,18Z)-tetracosapentaenoylcarnitine [endoplasmic reticulum] + L-carnitine [cytosol]
   Genes: SLC22A5

124. MAR02929, EC 2.3.1.7
   (6Z,9Z,12Z,15Z,18Z)-tetracosapentaenoyl-CoA + L-carnitine ⇌ (6Z,9Z,12Z,15Z,18Z)-tetracosapentaenoylcarnitine + CoA  (endoplasmic reticulum)
   Genes: CRAT

125. MAR02930, EC 2.3.1.21
   (6Z,9Z,12Z,15Z,18Z,21Z)-tetracosahexaenoyl-CoA + L-carnitine ⇌ (6Z,9Z,12Z,15Z,18Z,21Z)-tetracosahexaenoylcarnitine + CoA  (cytosol)
   Genes: CPT1A or CPT1C or CPT1B

126. MAR02931
   (6Z,9Z,12Z,15Z,18Z,21Z)-tetracosahexaenoylcarnitine [cytosol] + L-carnitine [endoplasmic reticulum] ⇌ (6Z,9Z,12Z,15Z,18Z,21Z)-tetracosahexaenoylcarnitine [endoplasmic reticulum] + L-carnitine [cytosol]
   Genes: SLC22A5

127. MAR02932, EC 2.3.1.7
   (6Z,9Z,12Z,15Z,18Z,21Z)-tetracosahexaenoyl-CoA + L-carnitine ⇌ (6Z,9Z,12Z,15Z,18Z,21Z)-tetracosahexaenoylcarnitine + CoA  (endoplasmic reticulum)
   Genes: CRAT

128. MAR02920, EC 2.3.1.7
   CoA + hexacosenoylcarnitine ⇌ hexacosenoyl-CoA + L-carnitine  (endoplasmic reticulum)
   Genes: CRAT

129. MAR02852, EC 2.3.1.7
   CoA + docosanoylcarnitine → docosanoyl-CoA + L-carnitine  (endoplasmic reticulum)
   Genes: CRAT Closed in the default model.

130. MAR02886, EC 2.3.1.7
   CoA + gamma-linolenoylcarnitine → gamma-linolenoyl-CoA + L-carnitine  (endoplasmic reticulum)
   Genes: CRAT Closed in the default model.

131. MAR02890, EC 2.3.1.7
   CoA + eicosatrienoylcarnitine → dihomo-gamma-linolenoyl-CoA + L-carnitine  (endoplasmic reticulum)
   Genes: CRAT Closed in the default model.